One subsystem of GCA_003086375-draft (mjrimon/Sulfolobus-panGEM), a genome-scale metabolic model of an organism or community that the file does not name: 15 reactions and 4 genes.

1. acetyl-CoA:oxaloacetate C-acetyltransferase (thioester-hydrolysing), EC 2.3.3.3, 2.3.3.16, 2.3.3.1, 4.1.3.7
   H2O + Acetyl-CoA + Oxaloacetate => H+ + CoA + Citrate  (cytosol)
   Genes: PVU70854.1

2. citrate hydroxymutase, EC 4.2.1.3, 4.2.1.4
   Citrate <=> Isocitrate  (cytosol)
   Genes: PVU70996.1

3. isocitrate hydro-lyase (cis-aconitate-forming), EC 4.2.1.3, 4.2.1.4
   Isocitrate <=> H2O + cis-Aconitate  (cytosol)
   Genes: PVU70996.1

4. citrate hydro-lyase (cis-aconitate-forming), EC 4.2.1.3, 4.2.1.4
   Citrate <=> H2O + cis-Aconitate  (cytosol)
   Genes: PVU70996.1

5. isocitrate hydro-lyase (cis-aconitate-forming), EC 4.2.1.3, 4.2.1.4
   D-threo-Isocitric acid <=> H2O + cis-Aconitate  (cytosol)
   Genes: PVU70996.1

6. isocitrate hydro-lyase (cis-aconitate-forming), EC 4.2.1.3, 4.2.1.4
   D-erythro-Isocitric acid <=> H2O + cis-Aconitate  (cytosol)
   Genes: PVU70996.1

7. citrate hydroxymutase, EC 4.2.1.3, 4.2.1.4
   Citrate <=> D-threo-Isocitric acid  (cytosol)
   Genes: PVU70996.1

8. citrate hydroxymutase, EC 4.2.1.3, 4.2.1.4
   Citrate <=> D-erythro-Isocitric acid  (cytosol)
   Genes: PVU70996.1

9. (S)-malate hydro-lyase (fumarate-forming), EC 4.2.1.2
   L-Malate <=> H2O + Fumarate  (cytosol)
   Genes: PVU70600.1

10. fumarate reductase, EC 1.3.5.1
   Fumarate + Menaquinol 8 => Succinate + Menaquinone 8  (cytosol)
   Genes: PVU70843.1

11. fumarate reductase complex (i.e. FRD, involved in anaerobic respiration, repressed in aerobic respiration), EC 1.3.5.1
   Succinate + Ubiquinone-8 => Fumarate + Ubiquinol-8  (cytosol)
   Genes: PVU70843.1

12. fumarate reductase, EC 1.3.5.1
   Fumarate + 2-Demethylmenaquinol 8 => Succinate + 2-Demethylmenaquinone 8  (cytosol)
   Genes: PVU70843.1

13. Succinic dehydrogenase, EC 1.3.5.1
   Succinate + Ubiquinone-6 => Fumarate + Ubiquinol-6  (cytosol)
   Genes: PVU70843.1

14. succinate dehydrogenase (menaquinol 7:0 proton), EC 1.3.5.1
   Fumarate [cytosol] + mql7 [extracellular space] <=> Succinate [cytosol] + Menaquinone 7 [extracellular space]
   Genes: PVU70843.1

15. succinate dehydrogenase (methylmenaquinol 7: 0proton), EC 1.3.5.1
   Fumarate [cytosol] + methymenaquinol 7 [extracellular space] => Succinate [cytosol] + methylmenaquinone 7 [extracellular space]
   Genes: PVU70843.1

Subsystem: partial TCA cycle (obligate autotrophs)